Cysteine and methionine metabolism in Rhodovulum sulfidophilum
Subsystem of KBase model GCF_001548075.1, a genome-scale metabolic model of Rhodovulum sulfidophilum. It holds 14 reactions and 17 genes.
The model file names no subsystems; reactions are grouped by the subsystem or pathway that their identifiers have in BiGG, VMH, KEGG or MetaCyc, so a group may be only a fragment of its pathway.

reaction | equation | compartment | EC | gene rule | PMID
rxn00423_c0: acetyl-CoA:L-serine O-acetyltransferase | Acetyl-CoA + L-Serine => CoA + O-Acetyl-L-serine | cytosol | 2.3.1.30 | NHU_RS12905 and NHU_RS02910 | -
rxn00649_c0: O3-acetyl-L-serine:hydrogen-sulfide 2-amino-2-carboxyethyltransferase | H2S + O-Acetyl-L-serine => Acetate + L-Cysteine | cytosol | 2.5.1.47, 2.5.1.65 | NHU_RS13200 and NHU_RS11985 | -
rxn00952_c0: O-acetyl-L-homoserine:hydrogen sulfide S-(3-amino-3-carboxypropyl)transferase | H2S + O-Acetyl-L-homoserine => Acetate + Homocysteine | cytosol | 2.5.1.49, 4.2.99.10 | NHU_RS04510 and NHU_RS01505 | -
rxn00693_c0: 5-Methyltetrahydrofolate:L-homocysteine S-methyltransferase | Homocysteine + 5-Methyltetrahydrofolate <=> L-Methionine + Tetrahydrofolate | cytosol | 2.1.1.13 | NHU_RS10175 | -
rxn00126_c0: ATP:L-methionine S-adenosyltransferase | H2O + ATP + L-Methionine => Phosphate + PPi + S-Adenosyl-L-methionine + H+ | cytosol | 2.5.1.6 | NHU_RS02540 and NHU_RS04940 | -
rxn00127_c0: S-adenosyl-L-methionine carboxy-lyase [(5-deoxy-5-adenosyl)(3-aminopropyl)methylsulfonium-forming] | S-Adenosyl-L-methionine + H+ => CO2 + S-Adenosylmethioninamine | cytosol | 4.1.1.50 | NHU_RS09850 | -
rxn01406_c0: S-Adenosylmethioninamine:putrescine 3-aminopropyltransferase | Putrescine + S-Adenosylmethioninamine => H+ + 5-Methylthioadenosine + Spermidine | cytosol | 2.5.1.16 | NHU_RS09860 | -
rxn01022_c0: S-methyl-5'-thioadenosine:phosphate S-methyl-5-thio-alpha-D-ribosyl-transferase | Phosphate + 5-Methylthioadenosine <=> Adenine + methylthioribose-1-phosphate | cytosol | 2.4.2.28 | NHU_RS08485 | -
rxn03057_c0: 5-Methylthio-5-deoxy-D-ribose-1-phosphate ketol-isomerase | methylthioribose-1-phosphate <=> methylthioribulose-1-phosphate | cytosol | 5.3.1.23 | NHU_RS08855 | -
rxn06077_c0: L-methionine:oxidized-thioredoxin S-oxidoreductase | H2O + L-Methionine + trdox <=> L-Methionine S-oxide + trdrd | cytosol | 1.8.4.13, 1.8.4.14 | NHU_RS19065 and NHU_RS05265 | -
rxn06078_c0: O-acetyl-L-homoserine acetate-lyase (L-homocysteine forming) | H2S2O3 + O-Acetyl-L-homoserine + trdrd => Acetate + H+ + Sulfite + Homocysteine + trdox | cytosol | - | NHU_RS04510 and NHU_RS01505 | -
rxn00141_c0: S-Adenosyl-L-homocysteine hydrolase | H2O + S-Adenosyl-homocysteine <=> Homocysteine + Adenosine | cytosol | 3.3.1.1 | NHU_RS19275 | -
rxn01304_c0: Succinyl-CoA:L-homoserine O-succinyltransferase | Succinyl-CoA + L-Homoserine => CoA + O-Succinyl-L-homoserine | cytosol | 2.3.1.46 | NHU_RS09910 | -
rxn05957_c0: O4-succinyl-L-homoserine:hydrogen sulfide S-(3-amino-3-carboxypropyl)transferase | H2S + O-Succinyl-L-homoserine => Succinate + Homocysteine | cytosol | 2.5.1.-, 2.5.1.48 | NHU_RS01505 | -